Exchange and demand reactions in an organism or community that the file does not name
Subsystem of lane122s000535_bin.1.p (franciscozorrilla/soil_auxo), a genome-scale metabolic model of an organism or community that the file does not name. It holds 163 reactions.

Boundary reactions, cytosol, leaves the system: Siroheme.
Boundary reactions, extracellular space, both ways: 1,4-alpha-D-glucan; 2',3'-Cyclic AMP; 2',3'-Cyclic CMP; 2',3'-Cyclic GMP; 2',3'-Cyclic UMP; 3 AMP; 3 CMP; Guanosine 3 phosphate; 3-(3-hydroxy-phenyl)propionate; 3-Methylbutanoic acid; 3 UMP; 4-Aminobutanoate; 4-Hydroxyphenylacetate; L-alanine-D-glutamate-meso-2,6-diaminoheptanedioate; L Arabinitol; L Arabinitol; Acetate; Acetaldehyde; N-Acetyl-D-mannosamine; O-Acetyl-L-serine; R Acetoin; Adenosine; D-Alanine; L-Alanine; D-Alanyl-D-alanine; N-Acetyl-D-glucosamine(anhydrous)N-Acetylmuramic acid; L-Arabinose; L-Arginine; R R 2 3 Butanediol; Butyrate (n-C4:0); Butanesulfonate; Butanesulfonate; Calcium; Cys Gly; Choline; Chorismate; Citrate; Chloride; CO2; Co2+; Cytosine; Copper; Cu+; L-Cysteine; Cytidine; Deoxyadenosine; Decanoate (n-C10:0); Deoxyribose; 1-deoxy-D-xylulose; Enterochelin; Ethanesulfonate; Ethanesulfonate; Fe2+; Iron (Fe3+); Ferrypyoverdine P putida KT2440 specific; D-Fructose; Sn-Glycero-3-phosphocholine; Glycerophosphoglycerol; Sn-Glycero-3-phospho-1-inositol; Glycerophosphoserine; D-Galactose; L-Galactonate; Galactomannan(n=4 repeat units mannose, alpha-1,4 man); Galactomannan(n=6 repeat units mannose, alpha-1,4 man); D-Galacturonate; D-Glucosamine; D-Glucose; Glucomannan (n=4 repeat units, glc beta-1,4 man); Glucomannan (n=6 repeat units, glc beta-1,4 man); D-Glucuronate; L-Glutamine; L-Glutamate; Beta-1,3/1,4-glucan (Barley, n=4, Glc beta1->3,4 Glc); Beta-1,3/1,4-glucan (Barley, n=6, Glc beta1->3,4 Glc); Gly asn L; Glycerol 3-phosphate; Glycerol; Guanosine; Reduced glutathione; Guanine; H2O; Hydrogen sulfide; H+; Hexadecanoate (n-C16:0); Hexadecenoate (n-C16:1); Hexanesulfonate; L-Histidine; L-Homoserine; Hexanoate (n-C6:0); L-Isoleucine; Myo-Inositol; Inosine; Isethionic acid; Isethionate; Potassium; Lactose; L-Leucine; Laminaribiose; L-Lysine; L-Malate; Maltose; Maltohexaose; Maltopentaose; Maltotriose; Maltotetraose; D-Mannose; Mannotetraose; Melibiose; D-Methionine; L-Methionine; L methionine R oxide; Magnesium; Manganese; D-Mannitol; Methanesulfonate; Ammonium; Nitrate; Nitric oxide; O2; Octadecenoate (n-C18:1); Octanoate (n-C8:0); Ornithine; Phenylacetaldehyde; L-Phenylalanine; Phosphate; (R)-Pantothenate; Propionate (n-C3:0); Propanoyl phosphate; L-Proline; L-Prolinylglycine; Pentanoate; Putrescine; Pyoverdine P putida specific; Pyruvate; Raffinose; D-Ribose; Riboflavin C17H20N4O6; L-Rhamnose; Sulfur; D-Sorbitol; D-Serine; Sulfate; Spermidine; Succinate; Sulfoacetate; Sulfoacetate; Taurine; Thiamin; L-Threonine; Trehalose.
Boundary reactions, extracellular space, both ways: L-Tryptophan; Tetradecanoate (n-C14:0); Tetradecenoate (n-C14:1); Undecaprenyl phosphate; Uridine; L-Valine; Xanthosine; Xylotriose; D-Xylose; Xylan (4 backbone units, 1 glcur side chain); Xylobiose; Zinc.